Transport, Golgi Apparatus in an organism or community that the file does not name
Subsystem of Skeletal Muscle ['T3(81437)'] (ACabbia/tissueModels-distance), a genome-scale metabolic model of an organism or community that the file does not name. It holds 22 reactions and 6 genes.
The model file names no subsystems; reactions are grouped by the subsystem or pathway that their identifiers have in BiGG, VMH, KEGG or MetaCyc, so a group may be only a fragment of its pathway.

- N-acylsphingosine [cytoplasm] <=> N-acylsphingosine [Golgi apparatus]. ceramide transport protein, encoded by HGNC:2205.
- D-glucosyl-N-acylsphingosine [cytoplasm] <=> D-glucosyl-N-acylsphingosine [Golgi apparatus]. ceramide transport protein, encoded by HGNC:2205.
- CMP(2-) [Golgi apparatus] + CMP-N-acetyl-beta-neuraminate(2-) [cytoplasm] <=> CMP(2-) [cytoplasm] + CMP-N-acetyl-beta-neuraminate(2-) [Golgi apparatus]. CMP-Sia Golgi transport via CMP antiport, encoded by HGNC:11021.
- F1alpha [Golgi apparatus] <=> F1alpha [lysosome]. F1alpha transport (from golgi to lysosome), no gene assigned.
- Lea glycolipid [Golgi apparatus] <=> Lea glycolipid [cytoplasm]. blood group intracellular transport, no gene assigned.
- alpha-Neu5Ac-(2->3)-beta-D-Gal (1->4)-[alpha-L-Fuc-(1->3)]-beta-D-GlcNAc-(1->3)-beta-D-Gal-(1->4)-beta-D-Glc-(1<->1')-Cer [Golgi apparatus] <=> alpha-Neu5Ac-(2->3)-beta-D-Gal (1->4)-[alpha-L-Fuc-(1->3)]-beta-D-GlcNAc-(1->3)-beta-D-Gal-(1->4)-beta-D-Glc-(1<->1')-Cer [cytoplasm]. blood group intracellular transport, no gene assigned.
- Lacto-N-fucopentaosyl III ceramide [Golgi apparatus] <=> Lacto-N-fucopentaosyl III ceramide [cytoplasm]. blood group intracellular transport, no gene assigned.
- beta-D-galactosyl-(1->4)-beta-D-glucosyl-(1<->1)-N-acylsphingosine [cytoplasm] <=> beta-D-galactosyl-(1->4)-beta-D-glucosyl-(1<->1)-N-acylsphingosine [Golgi apparatus]. galgluside hs intracellular transport, no gene assigned.
- GDP(3-) [cytoplasm] <=> GDP(3-) [Golgi apparatus]. GDP intracellular transport, no gene assigned.
- alpha-Neu5Ac-(2->8)-alpha-Neu5Ac-(2->3)-beta-Gal-(1->3)-beta-GalNAc-(1->4)-[alpha-Neu5Ac-(2->3)]-beta-Gal-(1->4)-beta-Glc-(1<->1')-Cer [cytoplasm] <=> alpha-Neu5Ac-(2->8)-alpha-Neu5Ac-(2->3)-beta-Gal-(1->3)-beta-GalNAc-(1->4)-[alpha-Neu5Ac-(2->3)]-beta-Gal-(1->4)-beta-Glc-(1<->1')-Cer [Golgi apparatus]. gt1a hs intracellular transport, no gene assigned.
- H2O [cytoplasm] <=> H2O [Golgi apparatus]. H2O transport, Golgi apparatus, no gene assigned.
- H+ [Golgi apparatus] <=> H+ [cytoplasm]. proton diffusion (Golgi), no gene assigned.
- D-mannose [Golgi apparatus] => D-mannose [cytoplasm]. mannose efflux from Golgi apparatus, no gene assigned.
- 3'-phosphonato-5'-adenylyl sulfate(4-) [cytoplasm] <=> 3'-phosphonato-5'-adenylyl sulfate(4-) [Golgi apparatus]. 3-Phosphoadenylyl sufate Golgi transport, encoded by HGNC:16872.
- adenosine 3',5'-bismonophosphate(4-) [Golgi apparatus] => adenosine 3',5'-bismonophosphate(4-) [cytoplasm]. adenosine 3,5-bisphosphate Golgi transport, no gene assigned.
- phosphate [Golgi apparatus] => phosphate [cytoplasm]. phosphate transport, Golgi apparatus, no gene assigned.
- protein-linked serine or threonine residue (O-glycosylation site) [Golgi apparatus] <=> protein-linked serine or threonine residue (O-glycosylation site) [lysosome]. Ser/Thr transport (from golgi to lysosome), no gene assigned.
- UDP-D-galactose(2-) [cytoplasm] + UMP(2-) [Golgi apparatus] <=> UDP-D-galactose(2-) [Golgi apparatus] + UMP(2-) [cytoplasm]. UDP-Gal Golgi transport via CMP antiport, encoded by HGNC:11022.
- UDP-N-acetyl-D-galactosamine(2-) [cytoplasm] + UMP(2-) [Golgi apparatus] <=> UDP-N-acetyl-D-galactosamine(2-) [Golgi apparatus] + UMP(2-) [cytoplasm]. UDP-GalNAc Golgi transport via CMP antiport, encoded by HGNC:11022.
- UDP-N-acetyl-alpha-D-glucosamine(2-) [cytoplasm] + UMP(2-) [Golgi apparatus] <=> UDP-N-acetyl-alpha-D-glucosamine(2-) [Golgi apparatus] + UMP(2-) [cytoplasm]. UDP-GlcNAc Golgi transport via CMP antiport, encoded by HGNC:20799.
- GDP-L-fucose(2-) [cytoplasm] + GMP(2-) [Golgi apparatus] <=> GDP-L-fucose(2-) [Golgi apparatus] + GMP(2-) [cytoplasm]. GDPFuc Golgi transport via CMP antiport, encoded by HGNC:20197.
- GMP(2-) [cytoplasm] <=> GMP(2-) [Golgi apparatus]. GMP transport (Golgi), no gene assigned.